WT_bin_22_pep (JianfengLiu1/Biohydrogen_GEMs_iMeta): Murein Recycling
Organism: an organism or community that the file does not name
19 reactions and 12 genes.
The model file names no subsystems; reactions are grouped by the subsystem or pathway that their identifiers have in BiGG, VMH, KEGG or MetaCyc, so a group may be only a fragment of its pathway.

1. D-alanine-D-alanine dipeptidase, EC 3.4.13.22
   D-Alanyl-D-alanine + H2O -> 2 D-Alanine  (cytosol)
   Genes: WT_bin_22_GM000482

2. D alanine D alanine dipeptidase, EC 3.4.13.22
   D-Alanyl-D-alanine + H2O -> 2 D-Alanine  (periplasm)

3. Murein D,D-endopeptidase (murein3px4p) (periplasm)
   H2O + Two disacharide linked murein units, tripeptide crosslinked tetrapeptide (A2pm->D-ala) (middle of chain) -> Two linked disacharide tetrapeptide and tripeptide murein units (uncrosslinked, middle of chain)  (periplasm)
   Genes: WT_bin_22_GM000544

4. Murein lytic transglycosylase (murein4p3p) (periplasm)
   Two linked disacharide tetrapeptide and tripeptide murein units (uncrosslinked, middle of chain) -> N-Acetyl-D-glucosamine(anhydrous)N-Acetylmuramyl-tripeptide + N-Acetyl-D-glucosamine(anhydrous)N-Acetylmuramyl-tetrapeptide  (periplasm)
   Genes: WT_bin_22_GM000392 or WT_bin_22_GM000485 or WT_bin_22_GM000493

5. N-Acetyl-D-glucosamine(anhydrous)N-Acetylmuramyl-tripeptide amidase (periplasm)
   N-Acetyl-D-glucosamine(anhydrous)N-Acetylmuramyl-tripeptide + H2O -> L-alanine-D-glutamate-meso-2,6-diaminoheptanedioate + N-Acetyl-D-glucosamine(anhydrous)N-Acetylmuramic acid  (periplasm)

6. Tripeptide (LalaDgluMdap) transport via ABC system (periplasm)
   L-alanine-D-glutamate-meso-2,6-diaminoheptanedioate [periplasm] + ATP [cytosol] + H2O [cytosol] -> L-alanine-D-glutamate-meso-2,6-diaminoheptanedioate [cytosol] + ADP [cytosol] + H+ [cytosol] + Phosphate [cytosol]
   Genes: WT_bin_22_GM000175 or WT_bin_22_GM000327 or (WT_bin_22_GM000175 and WT_bin_22_GM000327)

7. L-alanyl-gamma-D-glutamyl-meso-diaminopimelate hydrolase
   L-alanine-D-glutamate-meso-2,6-diaminoheptanedioate + H2O -> Meso-2,6-Diaminoheptanedioate + L-alanine-D-glutamate  (cytosol)

8. L-alanyl-gamma-glutamate epimerase, EC 5.1.1.20
   L-alanine-D-glutamate <-> L-alanine-L-glutamate  (cytosol)

9. L-alanyl-gamma-L-glutamate peptidase, EC 3.4.13.18
   L-alanine-L-glutamate + H2O -> L-Alanine + L-Glutamate  (cytosol)
   Genes: WT_bin_22_GM000664 or WT_bin_22_GM001269

10. N-Acetyl-D-glucosamine(anhydrous)N-Acetylmuramyl-tetrapeptide amidase (periplasm)
   N-Acetyl-D-glucosamine(anhydrous)N-Acetylmuramyl-tetrapeptide + H2O -> L-alanine-D-glutamate-meso-2,6-diaminoheptanedioate-D-alanine + N-Acetyl-D-glucosamine(anhydrous)N-Acetylmuramic acid  (periplasm)

11. Tetrapeptide (LalaDgluMdapDala) transport via ABC system (periplasm)
   L-alanine-D-glutamate-meso-2,6-diaminoheptanedioate-D-alanine [periplasm] + ATP [cytosol] + H2O [cytosol] -> L-alanine-D-glutamate-meso-2,6-diaminoheptanedioate-D-alanine [cytosol] + ADP [cytosol] + H+ [cytosol] + Phosphate [cytosol]
   Genes: WT_bin_22_GM000175 or WT_bin_22_GM000327 or (WT_bin_22_GM000175 and WT_bin_22_GM000327)

12. Tetrapeptide L,D-carboxypeptidase
   L-alanine-D-glutamate-meso-2,6-diaminoheptanedioate-D-alanine + H2O -> L-alanine-D-glutamate-meso-2,6-diaminoheptanedioate + D-Alanine  (cytosol)

13. Murein D,D-endopeptidase (murein4px4px4p) (periplasm)
   H2O + Three disacharide linked murein units (tetrapeptide crosslinked tetrapeptide (A2pm->D-ala) & tetrapeptide corsslinked tetrapeptide (A2pm->D-ala)) (middle of chain) -> Three disacharide linked murein units (tetrapeptide crosslinked tetrapeptide (A2pm->D-ala), one uncrosslinked tetrapaptide) (middle of chain)  (periplasm)
   Genes: WT_bin_22_GM000544

14. Murein lytic transglycosylase (murein4px4p4p) (periplasm)
   Three disacharide linked murein units (tetrapeptide crosslinked tetrapeptide (A2pm->D-ala), one uncrosslinked tetrapaptide) (middle of chain) -> N-Acetyl-D-glucosamine(anhydrous)N-Acetylmuramyl-tetrapeptide + Two disacharide linked murein units, tetrapeptide corsslinked tetrapeptide (A2pm->D-ala) (middle of chain)  (periplasm)
   Genes: WT_bin_22_GM000392 or WT_bin_22_GM000485 or WT_bin_22_GM000493

15. Murein D,D-endopeptidase (murein4px4p) (periplasm)
   H2O + Two disacharide linked murein units, tetrapeptide corsslinked tetrapeptide (A2pm->D-ala) (middle of chain) -> Two linked disacharide tetrapeptide murein units (uncrosslinked, middle of chain)  (periplasm)
   Genes: WT_bin_22_GM000544

16. Murein lytic transglycosylase (murein4p4p) (periplasm)
   Two linked disacharide tetrapeptide murein units (uncrosslinked, middle of chain) -> 2 N-Acetyl-D-glucosamine(anhydrous)N-Acetylmuramyl-tetrapeptide  (periplasm)
   Genes: WT_bin_22_GM000392 or WT_bin_22_GM000485 or WT_bin_22_GM000493

17. Murein L,D-endopeptidase (murein3px3p) (periplasm)
   H2O + Two disacharide linked murein units, tripeptide crosslinked tripeptide (A2pm->A2pm) (middle of chain) -> Two linked disacharide tripeptide murein units (uncrosslinked, middle of chain)  (periplasm)
   Genes: WT_bin_22_GM000406 or WT_bin_22_GM000544 or WT_bin_22_GM001137 or WT_bin_22_GM001214

18. Murein lytic transglycosylase (murein3p3p) (periplasm)
   Two linked disacharide tripeptide murein units (uncrosslinked, middle of chain) -> 2 N-Acetyl-D-glucosamine(anhydrous)N-Acetylmuramyl-tripeptide  (periplasm)
   Genes: WT_bin_22_GM000392 or WT_bin_22_GM000485 or WT_bin_22_GM000493

19. Murein L,D-endopeptidase (murein5px3p) (periplasm)
   H2O + Two disacharide linked murein units, pentapeptide corsslinked tripeptide (A2pm->A2pm) (middle of chain) -> Two linked disacharide pentapeptide and tripeptide murein units (uncrosslinked, middle of chain)  (periplasm)
   Genes: WT_bin_22_GM000406 or WT_bin_22_GM000544 or WT_bin_22_GM001137 or WT_bin_22_GM001214